Bacteroides pyogenes DSM20611 (epalanques/MSBHH): Fructose and mannose metabolism
Organism: Bacteroides pyogenes DSM 20611 = JCM 6294
13 reactions and 15 genes.

1. D-Fructose 1-phosphate D-glyceraldehyde-3-phosphate-lyase (FBA2), EC 4.1.2.13
   D-Fructose 1-phosphate <=> Dihydroxyacetone phosphate + D-Glyceraldehyde  (cytosol)
   Genes: g.207059.CDS.1328

2. L-fuculose 1-phosphate aldolase (FCLPA), EC 4.1.2.17
   L-Fuculose 1-phosphate <=> Dihydroxyacetone phosphate + (S)-lactaldehyde  (cytosol)
   Genes: g.207059.CDS.3093

3. triokinase (TRIOK), EC 2.7.1.28
   ATP + D-Glyceraldehyde => proton + ADP + Glyceraldehyde 3-phosphate  (cytosol)
   Genes: g.207059.CDS.1433

4. L-fucose isomerase (FCI), EC 5.3.1.25
   L-fucose <=> L-fuculose  (cytosol)
   Genes: g.207059.CDS.3015

5. L-fuculokinase (FCLK), EC 2.7.1.51
   ATP + L-fuculose => proton + ADP + L-Fuculose 1-phosphate  (cytosol)
   Genes: g.207059.CDS.3025

6. GDP-L-fucose synthase (GFUCS), EC 1.1.1.271
   proton + Nicotinamide adenine dinucleotide phosphate - reduced + GDP-4-dehydro-6-deoxy-alpha-D-mannose(2-) => Nicotinamide adenine dinucleotide phosphate + GDP-L-fucose(2-)  (cytosol)
   Genes: g.207059.CDS.2161

7. mannose-1-phosphate guanylyltransferase (GDP) (MAN1PT2), EC 2.7.7.22
   proton + GDP + D-Mannose 1-phosphate => hydrogenphosphate + GDP-alpha-D-mannose(2-)  (cytosol)
   Genes: g.207059.CDS.424 or g.207059.CDS.1803 or g.207059.CDS.1803 or g.207059.CDS.424

8. phosphomannomutase (PMANM), EC 5.4.2.8
   D-Mannose 1-phosphate <=> D-Mannose 6-phosphate  (cytosol)
   Genes: g.207059.CDS.2496

9. mannose-6-phosphate isomerase (MAN6PI), EC 5.3.1.8
   D-Mannose 6-phosphate <=> D-Fructose 6-phosphate  (cytosol)
   Genes: g.207059.CDS.753

10. D-sorbitol dehydrogenase (D-fructose producing) (SBTD_D2), EC 1.1.1.14
   Nicotinamide adenine dinucleotide + D-glucitol => proton + Nicotinamide adenine dinucleotide - reduced + D-Fructose  (cytosol)
   Genes: g.207059.CDS.14

11. hexokinase (D-fructose:ATP) (HEX7), EC 2.7.1.1
   ATP + D-Fructose => proton + ADP + D-Fructose 6-phosphate  (cytosol)
   Genes: g.207059.CDS.1864 or g.207059.CDS.3039 or g.207059.CDS.644

12. xylose isomerase (XYLI2), EC 5.3.1.5
   D-glucose <=> D-Fructose  (cytosol)
   Genes: g.207059.CDS.940

13. hexokinase (D-mannose:ATP) (HEX4), EC 2.7.1.7
   ATP + D-Mannose => proton + ADP + D-Mannose 6-phosphate  (cytosol)

Genes: g.207059.CDS.1328, g.207059.CDS.3015, g.207059.CDS.3025, g.207059.CDS.3093, g.207059.CDS.2161, g.207059.CDS.1864, g.207059.CDS.3039, g.207059.CDS.644, g.207059.CDS.424, g.207059.CDS.1803, g.207059.CDS.753, g.207059.CDS.2496, g.207059.CDS.14, g.207059.CDS.1433, g.207059.CDS.940